# De Novo Triacylglycerol Biosynthesis TG(15:0/20:0/20:4(5Z,8Z,11Z,14Z)) (SMP0073723, PW074739)

Organism: Bos taurus
Category: Metabolic

## Summary
A triglyceride (TG, triacylglycerol, TAG, or triacylglyceride) is an ester derived from glycerol and three fatty acids. Triglycerides are the main constituents of body fat in humans and other animals, as well as vegetable fat. They are also present in the blood to enable the bidirectional transference of adipose fat and blood glucose from the liver, and are a major component of human skin oils (Wikipedia). De novo biosynthesis of triglycerides is also known as the phosphatidic acid pathway, and it is mainly associated with the liver and adipose tissue. All membrane-localized enzymes are coloured dark green in the image. First, dihydroxyacetone phosphate (or glycerone phosphate) from glycolysis is used by the cytosolic enzyme glycerol-3-phosphate dehydrogenase [NAD(+)] to synthesize sn-glycerol 3-phosphate. Second, the mitochondrial outer membrane enzyme glycerol-3-phosphate acyltransferase esterifies an acyl-group to the sn-1 position of sn-glycerol 3-phosphate to form 1-acyl-sn-glycerol 3-phosphate (lysophosphatidic acid or LPA). The next three steps are localized to the endoplasmic reticulum membrane. The enzyme 1-acyl-sn-glycerol-3-phosphate acyltransferase converts LPA into phosphatidic acid (1,2-diacyl-sn-glycerol 3-phosphate) by esterifying an acyl-group to the sn-2 position of the glycerol backbone. Next, magnesium-dependent phosphatidate phosphatase catalyzes the conversion of phosphatidic acid into diacylglycerol. Last, the enzyme diacylglycerol O-acyltransferase synthesizes triacylglycerol from diacylglycerol and a fatty acyl-CoA.

## Reactions
1. NADH + Dihydroxyacetone phosphate + Hydrogen Ion => NAD + Glycerol 3-phosphate; enzyme: Glycerol-3-phosphate dehydrogenase [NAD(+)], cytoplasmic (GPD1)
2. Pentadecanoyl-CoA + Glycerol 3-phosphate => Coenzyme A + LPA(15:0/0:0); enzyme: Dihydroxyacetone phosphate acyltransferase (GNPAT)
3. Transport: LPA(15:0/0:0) [Mitochondrial Outer Membrane] => LPA(15:0/0:0) [Endoplasmic Reticulum Membrane]
4. Eicosanoyl-CoA + LPA(15:0/0:0) => Coenzyme A + PA(15:0/20:0); enzyme: 1-acyl-sn-glycerol-3-phosphate acyltransferase alpha (AGPAT1)
5. Water + PA(15:0/20:0) => Phosphate + DG(15:0/20:0/0:0); enzyme: Lipin 1 (LPIN1)
6. Arachidonyl-CoA + DG(15:0/20:0/0:0) => Coenzyme A + TG(15:0/20:0/20:4(5Z,8Z,11Z,14Z)); enzyme: Diacylglycerol O-acyltransferase 1 (DGAT1)

## Linked pathways
Glycolysis via Dihydroxyacetone phosphate

## Proteins
Glycerol-3-phosphate dehydrogenase [NAD(+)], cytoplasmic (GPD1, Q5EA88); Dihydroxyacetone phosphate acyltransferase (GNPAT, A4IF87); Lipin 1 (LPIN1, E1BPE8); Diacylglycerol O-acyltransferase 1 (DGAT1, Q8MK44); 1-acyl-sn-glycerol-3-phosphate acyltransferase alpha (AGPAT1, Q95JH2)

## Metabolites
Arachidonyl-CoA; Coenzyme A; DG(15:0/20:0/0:0); Dihydroxyacetone phosphate; Eicosanoyl-CoA; Glycerol 3-phosphate; Hydrogen Ion; LPA(15:0/0:0); NAD; NADH; PA(15:0/20:0); Pentadecanoyl-CoA; Phosphate; TG(15:0/20:0/20:4(5Z,8Z,11Z,14Z)); Water